poly(3-O-beta-D-glucopyranosyl-N-acetylgalactosamine 1-phosphate) wall teichoic acid biosynthesis in an organism or community that the file does not name
Subsystem of GCA_900106755.1 (dienerlab/2026_strain_course), a genome-scale metabolic model of an organism or community that the file does not name. It holds 4 reactions and 5 genes.

- H2O + ATP -> H+ + ADP + Phosphate in the cytosol. ATP phosphohydrolase (protein-secreting) (EC 7.1.2.2), encoded by FNNN01000005_1_8 or FNNN01000012_1_62 or FNNN01000005_1_16 or FNNN01000031_1_43. KEGG R00086; MetaNetX MNXR96131.
- H2O + UDP-N-acetylglucosamine -> UDP + N-Acetyl-D-mannosamine in the cytosol. UDP-N-acetyl-D-glucosamine 2-epimerase (EC 5.1.3.14), no gene assigned. KEGG R00414; MetaNetX MNXR105025.
- UDP-N-acetylglucosamine <-> UDP-N-acetyl-D-mannosamine in the cytosol. UDP-N-acetyl-D-glucosamine 2-epimerase (EC 5.1.3.14), encoded by FNNN01000017_1_101. MetaNetX MNXR105024.
- H2O + UDP-N-acetyl-D-mannosamine -> UDP + N-Acetyl-D-mannosamine in the cytosol. N-acetyl-D-mannosamine N-acetylmannosaminohydrolase (EC 5.1.3.14), encoded by FNNN01000017_1_101. MetaNetX MNXR107680.

Genes: FNNN01000005_1_8, FNNN01000012_1_62, FNNN01000005_1_16, FNNN01000031_1_43, FNNN01000017_1_101